One subsystem of bin1 (pavan-kumar-s/community_modelling), a genome-scale metabolic model of an organism or community that the file does not name: 5 reactions and 3 genes.

- 2 H+ + 2 Reducedferredoxin => 2 Oxidizedferredoxin + H2 in the cytosol. hydrogen:ferredoxin oxidoreductase (EC 1.12.7.2), encoded by NODE_1_75945_77738 and NODE_1_82334_83308 and NODE_2_126516_124813.
- 4 H+ [cytosol] + 2 Reducedferredoxin [cytosol] <=> 2 H+ [extracellular space] + 2 Oxidizedferredoxin [cytosol] + H2 [cytosol]. ferredoxin hydrogenase (chemiosmosis) (EC 1.12.7.2), encoded by NODE_1_75945_77738 and NODE_1_82334_83308 and NODE_2_126516_124813.
- 2 H+ [cytosol] + H2 [cytosol] + Ubiquinone-8 [cytosol] => 2 H+ [extracellular space] + Ubiquinol-8 [cytosol]. hydrogenase (ubiquinone-8: 2 protons) (periplasm) (EC 1.12.7.2), encoded by NODE_1_75945_77738 and NODE_1_82334_83308 and NODE_2_126516_124813.
- 2 H+ [cytosol] + H2 [cytosol] + Menaquinone 8 [cytosol] => 2 H+ [extracellular space] + Menaquinol 8 [cytosol]. Hydrogenase (menaquinone8: 2 protons) (periplasm) (EC 1.12.7.2), encoded by NODE_1_75945_77738 and NODE_1_82334_83308 and NODE_2_126516_124813.
- 2 H+ [cytosol] + H2 [cytosol] + 2-Demethylmenaquinone 8 [cytosol] => 2 H+ [extracellular space] + 2-Demethylmenaquinol 8 [cytosol]. Hydrogenase (Demethylmenaquinone-8: 2 protons) (periplasm) (EC 1.12.7.2), encoded by NODE_1_75945_77738 and NODE_1_82334_83308 and NODE_2_126516_124813.

Genes: NODE_1_75945_77738, NODE_1_82334_83308, NODE_2_126516_124813

Subsystem: hydrogen production VI